A KEGG organism pathway
Organism: Candidatus Karelsulcia muelleri CARI (Prokaryotes > Bacteria > Bacteroidota > Karelsulcia)
The steps and any description are KEGG's general ones. This genome's genes are matched to them by orthology.

Reactions:
  Propanoyl phosphate <=> Propanoyl-CoA. Propanoyl-CoA + Orthophosphate <=> Propanoyl phosphate + CoA (R00921, EC 2.3.1.8). Catalysed by phosphate acetyltransferase: pta (SMCARI_123).
  Enzyme N6-(dihydrolipoyl)lysine => Enzyme N6-(lipoyl)lysine. Enzyme N6-(dihydrolipoyl)lysine + NAD+ <=> Enzyme N6-(lipoyl)lysine + NADH + H+ (R07618, EC 1.8.1.4). Catalysed by dihydrolipoyl dehydrogenase: lpdA (SMCARI_120), lpdA (SMCARI_198).
  Propanoate <=> Propanoyl phosphate. ATP + Propanoate <=> ADP + Propanoyl phosphate (R01353, EC 2.7.2.1). Catalysed by acetate kinase: ackA (SMCARI_124).
  Succinate <=> Succinyl-CoA. ATP + Succinate + CoA <=> ADP + Orthophosphate + Succinyl-CoA (R00405, EC 6.2.1.5). Catalysed by succinyl-CoA synthetase alpha subunit: sucD (SMCARI_170); succinyl-CoA synthetase beta subunit: sucC (SMCARI_094).

The pathway described above: Propanoate metabolism - Candidatus Karelsulcia muelleri CARI
KEGG pathway sum00640
Class: Metabolism > Carbohydrate metabolism
